One subsystem of Path2Models BMID000000142364, a genome-scale metabolic model of Helicobacter pylori SNT49: 1 reaction and 1 gene.
The model assigns no subsystems; reactions are grouped by the KEGG pathway of their KEGG reaction, so a group may be only a fragment of its pathway. Arrows are two-way because the pipeline did not curate directions.

reaction | equation | compartment | EC | gene rule | PMID
sedoheptulose-7-phosphate:D-glyceraldehyde-3-phosphate glycolaldehydetransferase | sedoheptulose 7-phosphate(2-) + 1-deoxy-1-imino-D-erythrose 4-phosphate ⇌ 3-amino-3-deoxy-D-fructose 6-phosphate + D-ribose 5-phosphate | intracellular | 2.2.1.-, 2.2.1.1 | HPSNT_01940 | -

Subsystem: Biosynthesis of ansamycins